A KEGG organism pathway
Organism: Paenibacillus yonginensis (Prokaryotes > Bacteria > Bacilli > Paenibacillus) (part 2 of 2)
Genes are placed on KEGG's reference pathway by orthology. The organism may not use every step.

## Further reactions
- Glycerone phosphate <=> sn-Glycerol 1-phosphate. sn-Glycerol 1-phosphate + NADP+ <=> Glycerone phosphate + NADPH + H+ (R05680, EC 1.1.1.261). Catalysed by glycerol-1-phosphate dehydrogenase [NAD(P)+]: AWM70_20505.
- Pyruvate <=> Phosphoenolpyruvate. ATP + Pyruvate <=> ADP + Phosphoenolpyruvate (R00200, EC 2.7.1.40). Catalysed by pyruvate kinase: AWM70_03445, AWM70_20565.
- Pyruvate <=> Acetyl-CoA. Pyruvate + CoA + NAD+ <=> Acetyl-CoA + CO2 + NADH + H+ (R00209, EC 1.2.1.104). Catalysed by pyruvate dehydrogenase E1 component subunit alpha: AWM70_08510; pyruvate dehydrogenase E1 component subunit beta: AWM70_08505; dihydrolipoyl dehydrogenase: AWM70_08495, AWM70_10165; pyruvate dehydrogenase E2 component (dihydrolipoyllysine-residue acetyltransferase): AWM70_08500.
- Pyruvate <=> Acetyl-CoA. 2 Reduced ferredoxin + Acetyl-CoA + CO2 + 2 H+ <=> 2 Oxidized ferredoxin + Pyruvate + CoA (R01196, EC 1.2.7.1, 1.2.7.11). Catalysed by pyruvate ferredoxin oxidoreductase alpha subunit: AWM70_07840; pyruvate ferredoxin oxidoreductase gamma subunit: AWM70_07835; 2-oxoglutarate/2-oxoacid ferredoxin oxidoreductase subunit alpha: AWM70_05365; 2-oxoglutarate/2-oxoacid ferredoxin oxidoreductase subunit beta: AWM70_05370.
- 4-Coumarate <=> 4-Hydroxystyrene. 4-Coumarate <=> 4-Hydroxystyrene + CO2 (R02952, EC 4.1.1.102). Catalysed by flavin prenyltransferase: AWM70_09855.
- L-Tyrosine <=> 3-(4-Hydroxyphenyl)pyruvate. L-Tyrosine + 2-Oxoglutarate <=> 3-(4-Hydroxyphenyl)pyruvate + L-Glutamate (R00734, EC 2.6.1.9). Catalysed by histidinol-phosphate aminotransferase: AWM70_09775.
- Dimethylallyl diphosphate <=> tRNA containing 6-isopentenyladenosine. Dimethylallyl diphosphate + tRNA adenine <=> Diphosphate + tRNA containing 6-isopentenyladenosine (R01122, EC 2.5.1.75). Catalysed by tRNA dimethylallyltransferase: AWM70_08715.
- Dimethylallyl diphosphate <=> 1-Hydroxy-2-methyl-2-butenyl 4-diphosphate. Dimethylallyl diphosphate + 2 Oxidized ferredoxin + H2O <=> 1-Hydroxy-2-methyl-2-butenyl 4-diphosphate + 2 Reduced ferredoxin + 2 H+ (R08210, EC 1.17.7.4). Catalysed by 4-hydroxy-3-methylbut-2-en-1-yl diphosphate reductase: AWM70_02935.
- Chorismate <=> 3-[(1-Carboxyvinyl)oxy]benzoate. Chorismate <=> 3-[(1-Carboxyvinyl)oxy]benzoate + H2O (R10666, EC 4.2.1.151). Catalysed by chorismate dehydratase: AWM70_09850.
- 3-[(1-Carboxyvinyl)oxy]benzoate <=> 6-Amino-6-deoxyfutalosine. S-Adenosyl-L-methionine + 3-[(1-Carboxyvinyl)oxy]benzoate + H2O <=> 6-Amino-6-deoxyfutalosine + L-Methionine + HCO3- (R10667, EC 2.5.1.120). Catalysed by aminodeoxyfutalosine synthase: AWM70_14350.
- Dehypoxanthine futalosine <=> Cyclic dehypoxanthine futalosine. Dehypoxanthine futalosine + S-Adenosyl-L-methionine <=> Cyclic dehypoxanthine futalosine + 5'-Deoxyadenosine + L-Methionine (R08588, EC 1.21.98.1). Catalysed by cyclic dehypoxanthinyl futalosine synthase: AWM70_02880.
- Cyclic dehypoxanthine futalosine <=> 1,4-Dihydroxy-6-naphthoate. Cyclic dehypoxanthine futalosine <=> 1,4-Dihydroxy-6-naphthoate + Glycerone (R08589, EC 4.1.99.29). Catalysed by 5,8-dihydroxy-2-naphthoate synthase: AWM70_01075.
- Menaquinone <=> Menaquinol. Menaquinone + H+ + NADH <=> Menaquinol + NAD+ (R02964, EC 1.6.5.2). Catalysed by NAD(P)H dehydrogenase (quinone): AWM70_20445; NAD(P)H dehydrogenase (quinone): AWM70_20655; NAD(P)H dehydrogenase (quinone): AWM70_06095, AWM70_08110.
- Futalosine <=> Dehypoxanthine futalosine. Futalosine + H2O <=> Dehypoxanthine futalosine + Hypoxanthine (R08587, EC 3.2.2.26). Catalysed by futalosine hydrolase: AWM70_01080.
- Phylloquinol <=> Phylloquinone. Phylloquinone + NADH + H+ <=> Phylloquinol + NAD+ (R03816, EC 1.6.5.2). Catalysed by NAD(P)H dehydrogenase (quinone): AWM70_20445; NAD(P)H dehydrogenase (quinone): AWM70_20655; NAD(P)H dehydrogenase (quinone): AWM70_06095, AWM70_08110.
- L-Valine <=> 3-Methyl-2-oxobutanoic acid. L-Valine + H2O + NAD+ <=> 3-Methyl-2-oxobutanoic acid + Ammonia + NADH + H+ (R01434, EC 1.4.1.9). Catalysed by leucine dehydrogenase: AWM70_19325.
- L-Isoleucine <=> (S)-3-Methyl-2-oxopentanoic acid. L-Isoleucine + NAD+ + H2O <=> (S)-3-Methyl-2-oxopentanoic acid + Ammonia + NADH + H+ (R02196, EC 1.4.1.9). Catalysed by leucine dehydrogenase: AWM70_19325.
- 2-Oxoglutarate <=> Succinyl-CoA. 2 Reduced ferredoxin + Succinyl-CoA + CO2 + 2 H+ <=> 2 Oxidized ferredoxin + 2-Oxoglutarate + CoA (R01197, EC 1.2.7.11, 1.2.7.3). Catalysed by 2-oxoglutarate/2-oxoacid ferredoxin oxidoreductase subunit alpha: AWM70_05365; 2-oxoglutarate/2-oxoacid ferredoxin oxidoreductase subunit beta: AWM70_05370.
- 2-Oxoglutarate <=> Succinyl-CoA. 2-Oxoglutarate + CoA + NAD+ <=> Succinyl-CoA + CO2 + NADH + H+ (R08549, EC 1.2.1.105). Catalysed by dihydrolipoyl dehydrogenase: AWM70_08495, AWM70_10165.
- L-Glutamate <=> 2-Oxoglutarate. 2 L-Glutamate + NADP+ <=> L-Glutamine + 2-Oxoglutarate + NADPH + H+ (R00114, EC 1.4.1.13). Catalysed by glutamate synthase (NADPH) small chain: AWM70_08480.
- L-Glutamate <=> L-Glutamyl 5-phosphate. ATP + L-Glutamate <=> ADP + L-Glutamyl 5-phosphate (R00239, EC 2.7.2.11). Catalysed by glutamate 5-kinase: AWM70_09530.
- L-Glutamate <=> N-Acetyl-L-glutamate. Acetyl-CoA + L-Glutamate <=> CoA + N-Acetyl-L-glutamate (R00259, EC 2.3.1.1). Catalysed by amino-acid N-acetyltransferase: AWM70_11695; glutamate N-acetyltransferase / amino-acid N-acetyltransferase: AWM70_17065; N-acetylglutamate synthase: AWM70_06260.
- N-Acetyl-L-glutamate <=> N-Acetyl-L-glutamate 5-phosphate. ATP + N-Acetyl-L-glutamate <=> ADP + N-Acetyl-L-glutamate 5-phosphate (R02649, EC 2.7.2.8). Catalysed by acetylglutamate kinase: AWM70_17060.
- Uroporphyrinogen I <=> Coproporphyrinogen I. Uroporphyrinogen I <=> Coproporphyrinogen I + 4 CO2 (R04972, EC 4.1.1.37). Catalysed by uroporphyrinogen decarboxylase: AWM70_03895.
- Coproporphyrinogen III <=> Coproporphyrin III. Coproporphyrinogen III + 3 Oxygen <=> Coproporphyrin III + 3 Hydrogen peroxide (R04178, EC 1.3.3.15). Catalysed by protoporphyrinogen/coproporphyrinogen III oxidase: AWM70_08015.
- Protoporphyrin <=> Magnesium protoporphyrin. ATP + Protoporphyrin + Magnesium cation + H2O <=> ADP + Orthophosphate + Magnesium protoporphyrin + 2 H+ (R03877, EC 6.6.1.1). Catalysed by magnesium chelatase subunit D: AWM70_07410; magnesium chelatase subunit I: AWM70_07405.
- Heme <=> Heme O. Heme + H2O + trans,trans-Farnesyl diphosphate <=> Heme O + Diphosphate (R07411, EC 2.5.1.141). Catalysed by heme o synthase: AWM70_14505.
- Heme O <=> Heme A. Heme O + H2O + 2 Acceptor <=> Heme A + 2 Reduced acceptor (R07412, EC 1.17.99.9). Catalysed by heme a synthase: AWM70_14425.
- 3-Phospho-D-glycerate <=> 3-Phospho-D-glyceroyl phosphate. ATP + 3-Phospho-D-glycerate <=> ADP + 3-Phospho-D-glyceroyl phosphate (R01512, EC 2.7.2.3). Catalysed by phosphoglycerate kinase: pgk (AWM70_18125).
- 3-Phospho-D-glycerate <=> 3-Phosphonooxypyruvate. 3-Phospho-D-glycerate + NAD+ <=> 3-Phosphonooxypyruvate + NADH + H+ (R01513, EC 1.1.1.95). Catalysed by D-3-phosphoglycerate dehydrogenase / 2-oxoglutarate reductase: AWM70_09980.
- L-Serine <=> Pyruvate. L-Serine <=> Pyruvate + Ammonia (R00220, EC 4.3.1.17, 4.3.1.19). Catalysed by L-serine dehydratase: AWM70_03035, AWM70_03040; threonine dehydratase: AWM70_00035.
- L-Serine <=> O-Phospho-L-serine. O-Phospho-L-serine + H2O <=> L-Serine + Orthophosphate (R00582, EC 3.1.3.3). Catalysed by phosphoserine phosphatase: AWM70_08625.
- O-Phospho-L-serine <=> 3-Phosphonooxypyruvate. O-Phospho-L-serine + 2-Oxoglutarate <=> 3-Phosphonooxypyruvate + L-Glutamate (R04173, EC 2.6.1.52). Catalysed by phosphoserine aminotransferase: AWM70_02955.
- L-Cystathionine <=> L-Homocysteine. L-Cystathionine + H2O <=> L-Homocysteine + Ammonia + Pyruvate (R01286, EC 4.4.1.13). Catalysed by cysteine-S-conjugate beta-lyase: AWM70_02875; cysteine-S-conjugate beta-lyase: AWM70_01180, AWM70_07950.
- L-Homocysteine <=> L-Methionine. 5-Methyltetrahydrofolate + L-Homocysteine <=> Tetrahydrofolate + L-Methionine (R00946, EC 2.1.1.13). Catalysed by 5-methyltetrahydrofolate--homocysteine methyltransferase: AWM70_08620; methionine synthase / methylenetetrahydrofolate reductase (NADH): AWM70_10640.
- 2-(2'-Methylthio)ethylmalic acid <=> 3-(2'-Methylthio)ethylmalic acid (R08620, EC 4.2.1.170). Catalysed by 3-isopropylmalate/(R)-2-methylmalate dehydratase large subunit: AWM70_09510.
- 2-Oxo-5-methylthiopentanoic acid <=> Homomethionine. 2-Oxo-5-methylthiopentanoic acid + L-Amino acid <=> Homomethionine + 2-Oxo acid (R08622, EC 2.6.1.-). Catalysed by branched-chain amino acid aminotransferase: AWM70_08970, AWM70_13510.
- L-Homocysteine <=> L-Methionine. 5-Methyltetrahydropteroyltri-L-glutamate + L-Homocysteine <=> Tetrahydropteroyltri-L-glutamate + L-Methionine (R04405, EC 2.1.1.14). Catalysed by 5-methyltetrahydropteroyltriglutamate--homocysteine methyltransferase: AWM70_01535.
- D-Glycerate <=> 2-Phospho-D-glycerate. D-Glycerate + ATP <=> 2-Phospho-D-glycerate + ADP (R08572, EC 2.7.1.165). Catalysed by glycerate 2-kinase: AWM70_12175.
- 2-Phospho-D-glycerate <=> Phosphoenolpyruvate. 2-Phospho-D-glycerate <=> Phosphoenolpyruvate + H2O (R00658, EC 4.2.1.11). Catalysed by enolase 1/2/3: eno (AWM70_18110).
- 2-Phospho-D-glycerate <=> 3-Phospho-D-glycerate (R01518, EC 5.4.2.11, 5.4.2.12). Catalysed by 2,3-bisphosphoglycerate-dependent phosphoglycerate mutase: gpmA (AWM70_04615); 2,3-bisphosphoglycerate-independent phosphoglycerate mutase: AWM70_18115; 2,3-bisphosphoglycerate-dependent phosphoglycerate mutase: AWM70_03815.
- Ammonia <=> L-Glutamine. L-Glutamine + H2O <=> L-Glutamate + Ammonia (R00256, EC 3.5.1.2, 6.3.5.5). Catalysed by glutaminase: AWM70_06145; carbamoyl-phosphate synthase large subunit: AWM70_11155; carbamoyl-phosphate synthase small subunit: AWM70_11160.
- L-Proline <=> (S)-1-Pyrroline-5-carboxylate. L-Proline + NAD+ <=> (S)-1-Pyrroline-5-carboxylate + NADH + H+ (R01248, EC 1.5.1.2). Catalysed by pyrroline-5-carboxylate reductase: AWM70_09540.
- L-Proline <=> (S)-1-Pyrroline-5-carboxylate. L-Proline + NADP+ <=> (S)-1-Pyrroline-5-carboxylate + NADPH + H+ (R01251, EC 1.5.1.2). Catalysed by pyrroline-5-carboxylate reductase: AWM70_09540.
- ATP + Glycerol <=> ADP + sn-Glycerol 3-phosphate (R00847, EC 2.7.1.30). Catalysed by glycerol kinase: glpK (AWM70_13935).
- Links D-Glyceraldehyde and D-Glycerate. D-Glyceraldehyde + NAD+ + H2O <=> D-Glycerate + NADH + H+ (R01752, EC 1.2.1.3). Catalysed by aldehyde dehydrogenase (NAD+): AWM70_02095.
- Links Triacylglycerol and 1,2-Diacyl-sn-glycerol. Triacylglycerol + H2O <=> 1,2-Diacyl-sn-glycerol + Fatty acid (R02250, EC 3.1.1.3). Catalysed by triacylglycerol lipase: AWM70_08975.
- CDP-diacylglycerol <=> Phosphatidylserine. CDP-diacylglycerol + L-Serine <=> CMP + Phosphatidylserine (R01800, EC 2.7.8.8). Catalysed by CDP-diacylglycerol---serine O-phosphatidyltransferase: AWM70_16745.
- Phosphatidate <=> 1-Acyl-sn-glycerol 3-phosphate. Phosphatidate + CoA <=> 1-Acyl-sn-glycerol 3-phosphate + Acyl-CoA (R02241, EC 2.3.1.51). Catalysed by 1-acyl-sn-glycerol-3-phosphate acyltransferase: AWM70_09930.
- 1,2-Diacyl-sn-glycerol <=> Phosphatidate. ATP + 1,2-Diacyl-sn-glycerol <=> ADP + Phosphatidate (R02240, EC 2.7.1.107). Catalysed by diacylglycerol kinase (ATP): AWM70_00190.
- ADP <=> ATP. ATP + NDP <=> ADP + Nucleoside triphosphate (R00331, EC 2.7.4.6). Catalysed by nucleoside-diphosphate kinase: AWM70_09840.
- L-Glutamate 5-semialdehyde <=> L-Glutamyl 5-phosphate. L-Glutamate 5-semialdehyde + Orthophosphate + NADP+ <=> L-Glutamyl 5-phosphate + NADPH + H+ (R03313, EC 1.2.1.41). Catalysed by glutamate-5-semialdehyde dehydrogenase: proA (AWM70_09535).
- N-Acetyl-L-glutamate 5-semialdehyde <=> N-Acetyl-L-glutamate 5-phosphate. N-Acetyl-L-glutamate 5-semialdehyde + Orthophosphate + NADP+ <=> N-Acetyl-L-glutamate 5-phosphate + NADPH + H+ (R03443, EC 1.2.1.38). Catalysed by N-acetyl-gamma-glutamyl-phosphate reductase: argC (AWM70_17070).
- S-Adenosylmethioninamine + Putrescine <=> Spermidine. S-Adenosylmethioninamine + Putrescine <=> 5'-Methylthioadenosine + Spermidine (R01920, EC 2.5.1.16). Catalysed by spermidine synthase: AWM70_06480, AWM70_18510.
- sn-Glycerol 3-phosphate <=> Glycerone phosphate. sn-Glycerol 3-phosphate + NAD+ <=> Glycerone phosphate + NADH + H+ (R00842, EC 1.1.1.94). Catalysed by glycerol-3-phosphate dehydrogenase (NAD(P)+): gpsA (AWM70_09910).
- sn-Glycerol 3-phosphate <=> Glycerone phosphate. sn-Glycerol 3-phosphate + NADP+ <=> Glycerone phosphate + NADPH + H+ (R00844, EC 1.1.1.94). Catalysed by glycerol-3-phosphate dehydrogenase (NAD(P)+): gpsA.
- sn-Glycerol 3-phosphate <=> Glycerone phosphate. sn-Glycerol 3-phosphate + FAD <=> Glycerone phosphate + FADH2 (R00848, EC 1.1.5.3). Catalysed by glycerol-3-phosphate dehydrogenase: AWM70_21685.
- sn-Glycerol 3-phosphate <=> 1-Acyl-sn-glycerol 3-phosphate. Acyl phosphate + sn-Glycerol 3-phosphate <=> 1-Acyl-sn-glycerol 3-phosphate + Orthophosphate (R12241, EC 2.3.1.275). Catalysed by acyl phosphate:glycerol-3-phosphate acyltransferase: AWM70_09915.
- D-Ribulose 5-phosphate <=> D-Xylulose 5-phosphate (R01529, EC 5.1.3.1). Catalysed by ribulose-phosphate 3-epimerase: AWM70_10570.
- 2-Polyprenyl-6-methoxy-1,4-benzoquinone <=> 2-Polyprenyl-3-methyl-6-methoxy-1,4-benzoquinone. 2-Polyprenyl-6-methoxy-1,4-benzoquinone + S-Adenosyl-L-methionine <=> 2-Polyprenyl-3-methyl-6-methoxy-1,4-benzoquinone + S-Adenosyl-L-homocysteine (R08774). Catalysed by demethylmenaquinone methyltransferase / 2-methoxy-6-polyprenyl-1,4-benzoquinol methylase: AWM70_09865.
- D-Fructose 6-phosphate <=> D-Fructose 1,6-bisphosphate. ATP + D-Fructose 6-phosphate <=> ADP + D-Fructose 1,6-bisphosphate (R00756, EC 2.7.1.11). Catalysed by 6-phosphofructokinase 1: AWM70_03980.
- D-Fructose 1,6-bisphosphate <=> Glycerone phosphate + D-Glyceraldehyde 3-phosphate (R01068, EC 4.1.2.13). Catalysed by fructose-bisphosphate aldolase, class II: AWM70_18465.
- D-Glyceraldehyde 3-phosphate <=> Glycerone phosphate (R01015, EC 5.3.1.1). Catalysed by triosephosphate isomerase (TIM): tpiA (AWM70_18120).
- D-Glyceraldehyde 3-phosphate <=> 3-Phospho-D-glyceroyl phosphate. D-Glyceraldehyde 3-phosphate + Orthophosphate + NAD+ <=> 3-Phospho-D-glyceroyl phosphate + NADH + H+ (R01061, EC 1.2.1.12). Catalysed by glyceraldehyde 3-phosphate dehydrogenase (phosphorylating): AWM70_18130.
- D-Glyceraldehyde 3-phosphate + D-Fructose 6-phosphate <=> D-Erythrose 4-phosphate + D-Xylulose 5-phosphate. D-Fructose 6-phosphate + D-Glyceraldehyde 3-phosphate <=> D-Erythrose 4-phosphate + D-Xylulose 5-phosphate (R01067, EC 2.2.1.1). Catalysed by transketolase: AWM70_02295.
- D-Glyceraldehyde 3-phosphate + Sedoheptulose 7-phosphate <=> D-Xylulose 5-phosphate + D-Ribose 5-phosphate. Sedoheptulose 7-phosphate + D-Glyceraldehyde 3-phosphate <=> D-Ribose 5-phosphate + D-Xylulose 5-phosphate (R01641, EC 2.2.1.1). Catalysed by transketolase: AWM70_02295.
- D-Ribose 5-phosphate <=> 5-Phospho-alpha-D-ribose 1-diphosphate. ATP + D-Ribose 5-phosphate <=> AMP + 5-Phospho-alpha-D-ribose 1-diphosphate (R01049, EC 2.7.6.1). Catalysed by ribose-phosphate pyrophosphokinase: AWM70_18240, AWM70_18880.
- D-Ribose 5-phosphate <=> D-Ribulose 5-phosphate (R01056, EC 5.3.1.6). Catalysed by ribose 5-phosphate isomerase A: AWM70_04600.
- D-Glyceraldehyde 3-phosphate + Sedoheptulose 7-phosphate <=> D-Erythrose 4-phosphate + D-Fructose 6-phosphate. Sedoheptulose 7-phosphate + D-Glyceraldehyde 3-phosphate <=> D-Erythrose 4-phosphate + D-Fructose 6-phosphate (R08575, EC 2.2.1.2). Catalysed by transaldolase: AWM70_06930.
- D-Fructose 6-phosphate <=> D-Fructose 1,6-bisphosphate. D-Fructose 1,6-bisphosphate + H2O <=> D-Fructose 6-phosphate + Orthophosphate (R00762, EC 3.1.3.11). Catalysed by fructose-1,6-bisphosphatase III: AWM70_20105.
- 2-Oxoadipate <=> Glutaryl-CoA. 2-Oxoadipate + CoA + NAD+ <=> Glutaryl-CoA + CO2 + NADH + H+ (R01933, EC 1.2.1.-). Catalysed by dihydrolipoyl dehydrogenase: AWM70_08495, AWM70_10165.
- Indole <=> L-Tryptophan. L-Serine + Indole <=> L-Tryptophan + H2O (R00674, EC 4.2.1.20). Catalysed by tryptophan synthase alpha chain: AWM70_09780; tryptophan synthase beta chain: AWM70_09785.
- S-Adenosyl-L-methionine <=> S-Adenosylmethioninamine. S-Adenosyl-L-methionine + H+ <=> S-Adenosylmethioninamine + CO2 (R00178, EC 4.1.1.50). Catalysed by S-adenosylmethionine decarboxylase: AWM70_02450.
- 2,3,4,5-Tetrahydrodipicolinate <=> N-Acetyl-L-2-amino-6-oxopimelate. 2,3,4,5-Tetrahydrodipicolinate + Acetyl-CoA + H2O <=> N-Acetyl-L-2-amino-6-oxopimelate + CoA (R04364, EC 2.3.1.89). Catalysed by tetrahydrodipicolinate N-acetyltransferase: AWM70_20430.
- L-Arginine <=> Agmatine. L-Arginine <=> Agmatine + CO2 (R00566, EC 4.1.1.19). Catalysed by arginine decarboxylase: AWM70_10840.
- Agmatine <=> N-Carbamoylputrescine. Agmatine + H2O <=> N-Carbamoylputrescine + Ammonia (R01416, EC 3.5.3.12). Catalysed by agmatine deiminase: AWM70_20720.
- Agmatine <=> N1-[(S)-3-amino-3-carboxypropyl]agmatine. N1-[(S)-3-amino-3-carboxypropyl]agmatine + NADP+ + H2O <=> Agmatine + L-Aspartate 4-semialdehyde + NADPH + H+ (R13291, EC 1.5.1.55). Catalysed by carboxyaminopropylagmatine dehydrogenase: AWM70_19785.
- N1-[(S)-3-amino-3-carboxypropyl]agmatine <=> N1-(3-Aminopropyl)agmatine. N1-[(S)-3-amino-3-carboxypropyl]agmatine <=> N1-(3-Aminopropyl)agmatine + CO2 (R13284, EC 4.1.1.127). Catalysed by carboxyaminopropylagmatine decarboxylase: AWM70_19780.
- Prephenate <=> 3-(4-Hydroxyphenyl)pyruvate. Prephenate + NAD+ <=> 3-(4-Hydroxyphenyl)pyruvate + CO2 + NADH + H+ (R01728, EC 1.3.1.12). Catalysed by prephenate dehydrogenase: AWM70_09770.
- Isocitrate <=> Oxalosuccinate. Isocitrate + NADP+ <=> Oxalosuccinate + NADPH + H+ (R01899, EC 1.1.1.42). Catalysed by isocitrate dehydrogenase: AWM70_03470.
- Oxalosuccinate <=> 2-Oxoglutarate. Oxalosuccinate <=> 2-Oxoglutarate + CO2 (R00268, EC 1.1.1.42). Catalysed by isocitrate dehydrogenase: AWM70_03470.
- (S)-Malate <=> Oxaloacetate. (S)-Malate + Quinone <=> Oxaloacetate + Hydroquinone (R00361, EC 1.1.5.4). Catalysed by malate dehydrogenase (quinone): AWM70_19765.
- (S)-Malate <=> Fumarate. (S)-Malate <=> Fumarate + H2O (R01082, EC 4.2.1.2). Catalysed by fumarate hydratase, class I: AWM70_03490.
- D-Glucose 1-phosphate <=> alpha-D-Glucose 6-phosphate (R00959, EC 5.4.2.2). Catalysed by phosphoglucomutase: AWM70_17345.
- alpha-D-Glucose 6-phosphate <=> beta-D-Glucose 6-phosphate (R02739, EC 5.3.1.9). Catalysed by glucose-6-phosphate isomerase: AWM70_02305.
- beta-D-Glucose 6-phosphate <=> D-Glucono-1,5-lactone 6-phosphate. beta-D-Glucose 6-phosphate + NADP+ <=> D-Glucono-1,5-lactone 6-phosphate + NADPH + H+ (R02736, EC 1.1.1.363, 1.1.1.49). Catalysed by glucose-6-phosphate 1-dehydrogenase: AWM70_04265, AWM70_05970, AWM70_14890.
- D-Glucono-1,5-lactone 6-phosphate <=> 6-Phospho-D-gluconate. D-Glucono-1,5-lactone 6-phosphate + H2O <=> 6-Phospho-D-gluconate (R02035, EC 3.1.1.31). Catalysed by 6-phosphogluconolactonase: AWM70_04550, AWM70_21050.
- 6-Phospho-D-gluconate <=> D-Ribulose 5-phosphate. 6-Phospho-D-gluconate + NADP+ <=> D-Ribulose 5-phosphate + CO2 + NADPH + H+ (R01528, EC 1.1.1.44). Catalysed by 6-phosphogluconate dehydrogenase: AWM70_04270, AWM70_05975, AWM70_10820.
- 6-Phospho-D-gluconate <=> D-Ribulose 5-phosphate. 6-Phospho-D-gluconate + NAD+ <=> D-Ribulose 5-phosphate + CO2 + NADH + H+ (R10221, EC 1.1.1.343). Catalysed by 6-phosphogluconate dehydrogenase: AWM70_04270, AWM70_05975, AWM70_10820.
- beta-D-Glucose 6-phosphate <=> D-Glucono-1,5-lactone 6-phosphate. beta-D-Glucose 6-phosphate + NAD+ <=> D-Glucono-1,5-lactone 6-phosphate + NADH + H+ (R10907, EC 1.1.1.363). Catalysed by glucose-6-phosphate 1-dehydrogenase: AWM70_04265, AWM70_05970, AWM70_14890.
- alpha-D-Glucose 6-phosphate <=> beta-D-Fructose 6-phosphate (R02740, EC 5.3.1.9). Catalysed by glucose-6-phosphate isomerase: AWM70_02305.
- alpha-D-Glucose 6-phosphate <=> D-Fructose 6-phosphate (R13199, EC 5.3.1.9). Catalysed by glucose-6-phosphate isomerase: AWM70_02305.
- D-Glucose 1-phosphate <=> D-Glucose 6-phosphate (R08639, EC 5.4.2.2). Catalysed by phosphoglucomutase: AWM70_17345.
- D-Glucose 6-phosphate <=> D-Glucose. ATP + D-Glucose <=> ADP + D-Glucose 6-phosphate (R00299, EC 2.7.1.2). Catalysed by glucokinase: AWM70_14750, AWM70_18190.
- D-Gluconic acid <=> 6-Phospho-D-gluconate. ATP + D-Gluconic acid <=> ADP + 6-Phospho-D-gluconate (R01737, EC 2.7.1.12). Catalysed by gluconokinase: AWM70_04570, AWM70_19080.
- D-Glucose 6-phosphate <=> D-Fructose 6-phosphate (R00771, EC 5.3.1.9). Catalysed by glucose-6-phosphate isomerase: AWM70_02305.
- 1D-myo-Inositol 3-phosphate <=> myo-Inositol. 1D-myo-Inositol 3-phosphate + H2O <=> myo-Inositol + Orthophosphate (R01187, EC 3.1.3.25). Catalysed by myo-inositol-1(or 4)-monophosphatase: AWM70_22115.
- Starch <=> D-Glucose 1-phosphate. Starch + Orthophosphate <=> Amylose + D-Glucose 1-phosphate (R02111, EC 2.4.1.1). Catalysed by glycogen phosphorylase: AWM70_05815; pullulanase: AWM70_05850.
- Starch <=> Maltose + Dextrin. Starch <=> Dextrin + Maltose (R02112, EC 3.2.1.1, 3.2.1.133). Catalysed by alpha-amylase: AWM70_20460; cyclomaltodextrinase / maltogenic alpha-amylase / neopullulanase: AWM70_08410, AWM70_20870, AWM70_20900.
- Maltodextrin <=> Maltose. Maltodextrin + H2O <=> Maltose (R11262, EC 3.2.1.1, 3.2.1.133). Catalysed by alpha-amylase: AWM70_20460; cyclomaltodextrinase / maltogenic alpha-amylase / neopullulanase: AWM70_08410, AWM70_20870, AWM70_20900.
- L-Homoserine <=> O-Succinyl-L-homoserine. Succinyl-CoA + L-Homoserine <=> CoA + O-Succinyl-L-homoserine (R01777, EC 2.3.1.46). Catalysed by homoserine O-acetyltransferase/O-succinyltransferase: AWM70_19330; homoserine O-succinyltransferase/O-acetyltransferase: AWM70_02865.
- O-Succinyl-L-homoserine <=> Succinate + L-Cystathionine. O-Succinyl-L-homoserine + L-Cysteine <=> L-Cystathionine + Succinate (R03260, EC 2.5.1.48). Catalysed by cystathionine gamma-synthase: AWM70_02870.
- Succinate <=> Succinyl-CoA. ATP + Succinate + CoA <=> ADP + Orthophosphate + Succinyl-CoA (R00405, EC 6.2.1.5). Catalysed by succinyl-CoA synthetase alpha subunit: AWM70_04905; succinyl-CoA synthetase beta subunit: sucC (AWM70_04900).
- Succinate <=> Fumarate. Quinone + Succinate <=> Hydroquinone + Fumarate (R02164, EC 1.3.5.1). Catalysed by succinate dehydrogenase flavoprotein subunit: sdhA (AWM70_14225); succinate dehydrogenase iron-sulfur subunit: sdhB (AWM70_14220); succinate dehydrogenase cytochrome b subunit: AWM70_14230.
- Succinate <=> Fumarate. Fumarate + Coenzyme M + Coenzyme B <=> Succinate + Coenzyme M 7-mercaptoheptanoylthreonine-phosphate heterodisulfide (R10660, EC 1.3.4.1). Catalysed by fumarate reductase (CoM/CoB) subunit A: AWM70_00700.
- L-Threonine <=> Glycine. L-Threonine <=> Glycine + Acetaldehyde (R00751, EC 4.1.2.48). Catalysed by threonine aldolase: AWM70_19810.
- L-Threonine <=> 2-Oxobutanoate. L-Threonine <=> 2-Oxobutanoate + Ammonia (R00996, EC 4.3.1.19). Catalysed by threonine dehydratase: AWM70_00035.
- Fe-coproporphyrin III <=> Coproporphyrin III. Fe-coproporphyrin III + 2 H+ <=> Coproporphyrin III + Fe2+ (R11329, EC 4.99.1.9). Catalysed by protoporphyrin/coproporphyrin ferrochelatase: AWM70_03900.
- Aminofructose 6-phosphate <=> Iminoerythrose 4-phosphate. Aminofructose 6-phosphate + D-Ribose 5-phosphate <=> Iminoerythrose 4-phosphate + Sedoheptulose 7-phosphate (R06590, EC 2.2.1.1). Catalysed by transketolase: AWM70_02295.
- AMP <=> ADP. ATP + AMP <=> 2 ADP (R00127, EC 2.7.4.3). Catalysed by adenylate kinase: AWM70_16505.
- IMP <=> Xanthosine 5'-phosphate. IMP + NAD+ + H2O <=> Xanthosine 5'-phosphate + NADH + H+ (R01130, EC 1.1.1.205). Catalysed by IMP dehydrogenase: AWM70_18670.
- Xanthosine 5'-phosphate <=> Xanthine. Xanthosine 5'-phosphate + Diphosphate <=> Xanthine + 5-Phospho-alpha-D-ribose 1-diphosphate (R02142, EC 2.4.2.22, 2.4.2.8). Catalysed by hypoxanthine phosphoribosyltransferase: AWM70_18785; xanthine phosphoribosyltransferase: AWM70_04145, AWM70_21490.
- Xanthosine <=> Xanthine. Xanthosine + Orthophosphate <=> Xanthine + alpha-D-Ribose 1-phosphate (R02297, EC 2.4.2.1). Catalysed by purine-nucleoside phosphorylase: AWM70_10110; purine-nucleoside phosphorylase: AWM70_01655; purine/pyrimidine-nucleoside phosphorylase: AWM70_07650.
- L-Asparagine <=> L-Aspartate. ATP + L-Aspartate + Ammonia <=> AMP + Diphosphate + L-Asparagine (R00483, EC 6.3.1.1). Catalysed by aspartate--ammonia ligase: AWM70_07620.
- L-Asparagine <=> L-Aspartate. L-Asparagine + H2O <=> L-Aspartate + Ammonia (R00485, EC 3.5.1.1). Catalysed by L-asparaginase: AWM70_09645, AWM70_20250.
- Sulfate <=> Adenylyl sulfate. ATP + Sulfate <=> Diphosphate + Adenylyl sulfate (R00529, EC 2.7.7.4). Catalysed by sulfate adenylyltransferase: sat (AWM70_16435).
- L-Asparagine <=> L-Aspartate. ATP + L-Aspartate + L-Glutamine + H2O <=> AMP + Diphosphate + L-Asparagine + L-Glutamate (R00578, EC 6.3.5.4). Catalysed by asparagine synthase (glutamine-hydrolysing): AWM70_13870.
- N-Acetylornithine <=> L-Ornithine. N-Acetylornithine + H2O <=> Acetate + L-Ornithine (R00669, EC 3.5.1.16). Catalysed by acetylornithine deacetylase: AWM70_01945.
- (S)-Lactate <=> Pyruvate. (S)-Lactate + NAD+ <=> Pyruvate + NADH + H+ (R00703, EC 1.1.1.27). Catalysed by L-lactate dehydrogenase: AWM70_08275, ldh (AWM70_10515).
- Ethanol <=> Acetaldehyde. Ethanol + NAD+ <=> Acetaldehyde + NADH + H+ (R00754, EC 1.1.1.1). Catalysed by S-(hydroxymethyl)glutathione dehydrogenase / alcohol dehydrogenase: AWM70_07680; acetaldehyde dehydrogenase / alcohol dehydrogenase: AWM70_10430.
- L-Leucine <=> 4-Methyl-2-oxopentanoate. L-Leucine + H2O + NAD+ <=> 4-Methyl-2-oxopentanoate + Ammonia + NADH + H+ (R01088, EC 1.4.1.9). Catalysed by leucine dehydrogenase: AWM70_19325.
- L-Leucine <=> 4-Methyl-2-oxopentanoate. L-Leucine + 2-Oxoglutarate <=> 4-Methyl-2-oxopentanoate + L-Glutamate (R01090, EC 2.6.1.42). Catalysed by branched-chain amino acid aminotransferase: AWM70_08970, AWM70_13510.
- Butanoyl-CoA <=> Crotonoyl-CoA. Butanoyl-CoA + NAD+ <=> Crotonoyl-CoA + NADH + H+ (R01171, EC 1.3.1.44). Catalysed by enoyl-[acyl-carrier protein] reductase / trans-2-enoyl-CoA reductase (NAD+): AWM70_01725.
- alpha-D-Glucose <=> beta-D-Glucose (R01602, EC 5.1.3.3). Catalysed by aldose 1-epimerase: AWM70_04520, AWM70_14515.
- beta-D-Glucose <=> beta-D-Glucose 6-phosphate. ATP + beta-D-Glucose <=> ADP + beta-D-Glucose 6-phosphate (R01600, EC 2.7.1.2). Catalysed by glucokinase: AWM70_14750, AWM70_18190.
- Apo-[acyl-carrier protein] <=> Acyl-carrier protein. CoA + Apo-[acyl-carrier protein] <=> Adenosine 3',5'-bisphosphate + Acyl-carrier protein (R01625, EC 2.7.8.7). Catalysed by holo-[acyl-carrier protein] synthase: AWM70_21980.
- alpha-D-Glucose <=> alpha-D-Glucose 6-phosphate. ATP + alpha-D-Glucose <=> ADP + alpha-D-Glucose 6-phosphate (R01786, EC 2.7.1.2). Catalysed by glucokinase: AWM70_14750, AWM70_18190.
- N-Acetylornithine <=> N-Acetyl-L-glutamate 5-semialdehyde. N-Acetylornithine + 2-Oxoglutarate <=> N-Acetyl-L-glutamate 5-semialdehyde + L-Glutamate (R02283, EC 2.6.1.11). Catalysed by acetylornithine/N-succinyldiaminopimelate aminotransferase: AWM70_17055.
- Prunasin <=> Mandelonitrile. Prunasin + H2O <=> Mandelonitrile + D-Glucose (R02558, EC 3.2.1.21). Catalysed by beta-glucosidase: AWM70_08085, AWM70_09110, AWM70_12850, AWM70_13245, AWM70_17950, AWM70_19770, AWM70_20810; beta-glucosidase: AWM70_01175.
- N6-Acetyl-LL-2,6-diaminoheptanedioate <=> LL-2,6-Diaminoheptanedioate. N6-Acetyl-LL-2,6-diaminoheptanedioate + H2O <=> Acetate + LL-2,6-Diaminoheptanedioate (R02733, EC 3.5.1.47). Catalysed by N-acetyldiaminopimelate deacetylase: AWM70_20435.
- (R,R)-Butane-2,3-diol <=> (R)-Acetoin. (R,R)-Butane-2,3-diol + NAD+ <=> (R)-Acetoin + NADH + H+ (R02946, EC 1.1.1.4). Catalysed by (R,R)-butanediol dehydrogenase / meso-butanediol dehydrogenase / diacetyl reductase: AWM70_01850.
- Prunasin <=> Amygdalin. Prunasin + D-Glucose <=> Amygdalin + H2O (R02985, EC 3.2.1.21). Catalysed by beta-glucosidase: AWM70_08085, AWM70_09110, AWM70_12850, AWM70_13245, AWM70_17950, AWM70_19770, AWM70_20810; beta-glucosidase: AWM70_01175.
- Links (S)-2-Methylbutanoyl-CoA and CoA. (S)-2-Methylbutanoyl-CoA + Enzyme N6-(dihydrolipoyl)lysine <=> CoA + [Dihydrolipoyllysine-residue (2-methylpropanoyl)transferase] S-(2-methylbutanoyl)dihydrolipoyllysine (R03174, EC 2.3.1.168). Catalysed by 2-oxoisovalerate dehydrogenase E2 component (dihydrolipoyl transacylase): AWM70_10150.
- 5-Phosphoribosylamine <=> 5'-Phosphoribosylglycinamide. ATP + 5-Phosphoribosylamine + Glycine <=> ADP + Orthophosphate + 5'-Phosphoribosylglycinamide (R04144, EC 6.3.4.13). Catalysed by phosphoribosylamine---glycine ligase: AWM70_00010.
- 5'-Phosphoribosyl-N-formylglycinamide <=> 2-(Formamido)-N1-(5'-phosphoribosyl)acetamidine. ATP + 5'-Phosphoribosyl-N-formylglycinamide + L-Glutamine + H2O <=> ADP + Orthophosphate + 2-(Formamido)-N1-(5'-phosphoribosyl)acetamidine + L-Glutamate (R04463, EC 6.3.5.3). Catalysed by phosphoribosylformylglycinamidine synthase subunit PurS: AWM70_22460.
- Aminoimidazole ribotide <=> 5-Carboxyamino-1-(5-phospho-D-ribosyl)imidazole. ATP + Aminoimidazole ribotide + HCO3- <=> ADP + Orthophosphate + 5-Carboxyamino-1-(5-phospho-D-ribosyl)imidazole (R07404, EC 6.3.4.18). Catalysed by 5-(carboxyamino)imidazole ribonucleotide synthase: AWM70_22445.
- 5-Carboxyamino-1-(5-phospho-D-ribosyl)imidazole <=> 1-(5-Phospho-D-ribosyl)-5-amino-4-imidazolecarboxylate (R07405, EC 5.4.99.18). Catalysed by 5-(carboxyamino)imidazole ribonucleotide mutase: AWM70_22440.
- 1-(5-Phospho-D-ribosyl)-5-amino-4-imidazolecarboxylate <=> 1-(5'-Phosphoribosyl)-5-amino-4-(N-succinocarboxamide)-imidazole. ATP + 1-(5-Phospho-D-ribosyl)-5-amino-4-imidazolecarboxylate + L-Aspartate <=> ADP + Orthophosphate + 1-(5'-Phosphoribosyl)-5-amino-4-(N-succinocarboxamide)-imidazole (R04591, EC 6.3.2.6). Catalysed by phosphoribosylaminoimidazole-succinocarboxamide synthase: AWM70_22455.
- 1-(5'-Phosphoribosyl)-5-amino-4-(N-succinocarboxamide)-imidazole <=> 1-(5'-Phosphoribosyl)-5-amino-4-imidazolecarboxamide. 1-(5'-Phosphoribosyl)-5-amino-4-(N-succinocarboxamide)-imidazole <=> Fumarate + 1-(5'-Phosphoribosyl)-5-amino-4-imidazolecarboxamide (R04559, EC 4.3.2.2). Catalysed by adenylosuccinate lyase: AWM70_22450.
- 5'-Phosphoribosylglycinamide <=> 5'-Phosphoribosyl-N-formylglycinamide. Formate + ATP + 5'-Phosphoribosylglycinamide <=> ADP + Orthophosphate + 5'-Phosphoribosyl-N-formylglycinamide (R06974, EC 6.3.1.21). Catalysed by phosphoribosylglycinamide formyltransferase 2: purT (AWM70_09450).
- N6-Acetyl-LL-2,6-diaminoheptanedioate <=> N-Acetyl-L-2-amino-6-oxopimelate. N6-Acetyl-LL-2,6-diaminoheptanedioate + 2-Oxoglutarate <=> N-Acetyl-L-2-amino-6-oxopimelate + L-Glutamate (R04467, EC 2.6.1.-). Catalysed by aminotransferase: AWM70_20450.
- 2-Octaprenyl-6-methoxy-1,4-benzoquinone <=> 2-Octaprenyl-3-methyl-6-methoxy-1,4-benzoquinone. 2-Octaprenyl-6-methoxy-1,4-benzoquinone + S-Adenosyl-L-methionine <=> 2-Octaprenyl-3-methyl-6-methoxy-1,4-benzoquinone + S-Adenosyl-L-homocysteine (R04990). Catalysed by demethylmenaquinone methyltransferase / 2-methoxy-6-polyprenyl-1,4-benzoquinol methylase: AWM70_09865.
- meso-2,3-Butanediol <=> (S)-Acetoin. meso-2,3-Butanediol + NAD+ <=> (S)-Acetoin + NADH + H+ (R10504, EC 1.1.1.-). Catalysed by (R,R)-butanediol dehydrogenase / meso-butanediol dehydrogenase / diacetyl reductase: AWM70_01850.
- Links Sinigrin and Sinigrin-6-phosphate. Sinigrin + Protein N(pi)-phospho-L-histidine <=> Sinigrin-6-phosphate + Protein histidine (R13791, EC 2.7.1.-). Catalysed by beta-glucoside PTS system EIICBA component: AWM70_15095.
- UDP-glucose <=> D-Glucose 1-phosphate. UTP + D-Glucose 1-phosphate <=> Diphosphate + UDP-glucose (R00289, EC 2.7.7.9). Catalysed by UTP--glucose-1-phosphate uridylyltransferase: AWM70_00765, AWM70_16835.
- D-Fructose <=> D-Fructose 6-phosphate. ATP + D-Fructose <=> ADP + D-Fructose 6-phosphate (R00760, EC 2.7.1.4). Catalysed by fructokinase: AWM70_11785.
- (S)-3-Methyl-2-oxopentanoic acid + Enzyme N6-(lipoyl)lysine <=> [Dihydrolipoyllysine-residue (2-methylpropanoyl)transferase] S-(2-methylbutanoyl)dihydrolipoyllysine + CO2 (R04225, EC 1.2.4.4). Catalysed by 2-oxoisovalerate dehydrogenase E1 component subunit alpha: AWM70_10160; 2-oxoisovalerate dehydrogenase E1 component subunit beta: AWM70_10155.
- Enzyme N6-(dihydrolipoyl)lysine + NAD+ <=> Enzyme N6-(lipoyl)lysine + NADH + H+ (R07618, EC 1.8.1.4). Catalysed by dihydrolipoyl dehydrogenase: AWM70_08495, AWM70_10165.

## Other genes on the map
- AWM70_04665: phosphate acyltransferase [K03621; EC 2.3.1.274]
- AWM70_20725: N-carbamoylputrescine amidase [K12251; EC 3.5.1.53]

The pathway described above: Biosynthesis of secondary metabolites - Paenibacillus yonginensis
KEGG pathway pyg01110

## Modules complete in this genome
- Valine/isoleucine biosynthesis, pyruvate => valine / 2-oxobutanoate => isoleucine (M00019)
- Cysteine biosynthesis, serine => cysteine (M00021)
- Shikimate pathway, phosphoenolpyruvate + erythrose-4P => chorismate (M00022)
- Riboflavin biosynthesis, plants and bacteria, GTP => riboflavin/FMN/FAD (M00125)
- C10-C20 isoprenoid biosynthesis, bacteria (M00364)
- Histidine biosynthesis, PRPP => histidine (M00026)
- Pantothenate biosynthesis, valine/L-aspartate => pantothenate (M00119)
- Threonine biosynthesis, aspartate => homoserine => threonine (M00018)
- C5 isoprenoid biosynthesis, non-mevalonate pathway (M00096)
- Leucine biosynthesis, 2-oxoisovalerate => 2-oxoisocaproate (M00432)
- dTDP-L-Rha biosynthesis, Glc-1P => dTDP-L-Rha (M00793)

## Related pathways
- Glycolysis / Gluconeogenesis; Citrate cycle (TCA cycle); Pentose phosphate pathway; Ascorbate and aldarate metabolism; Ubiquinone and other terpenoid-quinone biosynthesis; Arginine biosynthesis; Purine metabolism; Alanine, aspartate and glutamate metabolism; Glycine, serine and threonine metabolism; Monobactam biosynthesis; Cysteine and methionine metabolism; Valine, leucine and isoleucine degradation; Valine, leucine and isoleucine biosynthesis; Lysine biosynthesis; Carbapenem biosynthesis; Histidine metabolism; Tryptophan metabolism; Phenylalanine, tyrosine and tryptophan biosynthesis; Novobiocin biosynthesis; Cyanoamino acid metabolism; Starch and sucrose metabolism; Streptomycin biosynthesis; Polyketide sugar unit biosynthesis; Acarbose and validamycin biosynthesis; Glycerophospholipid metabolism; Glyoxylate and dicarboxylate metabolism; Butanoate metabolism; Riboflavin metabolism; Pantothenate and CoA biosynthesis; Porphyrin metabolism; Terpenoid backbone biosynthesis; Biosynthesis of various plant secondary metabolites
